# Xylene degradation - Endozoicomonas sp. GU-1
KEGG pathway eng00622
Organism: Endozoicomonas sp. GU-1 (Prokaryotes > Bacteria > other Gammaproteobacteria > Endozoicomonas)
The steps and any description are KEGG's general ones. This genome's genes are matched to them by orthology.
Only part of this genome's gene assignments is listed here.
Class: Metabolism > Xenobiotics biodegradation and metabolism

Reactions:
2-Hydroxy-5-methyl-cis,cis-muconate <=> 2-Oxo-5-methyl-cis-muconate (R05389, EC 5.3.2.6). Catalysed by 4-oxalocrotonate tautomerase: O2T12_20420.
